EMBL GEMs Campylobacter jejuni isolate W1: genome-scale metabolic model of Campylobacter jejuni isolate W1
Built automatically with CarveMe from the RefSeq genome (Machado et al. 2018, PMID 30192979).

The model has 1053 reactions, 858 metabolites and 440 genes. Metabolites by compartment: cytosol 598, periplasm 146, extracellular space 114.
The model file names no subsystems; reactions are grouped by the subsystem or pathway that their identifiers have in BiGG, VMH, KEGG or MetaCyc, so a group may be only a fragment of its pathway.

Subsystems (reactions, genes):
- Exchange and demand reactions: 115, 0
- Transport, Inner Membrane: 89, 27
- Cell Envelope Biosynthesis: 86, 24
- Cofactor and Prosthetic Group Biosynthesis: 81, 66
- Glycerophospholipid metabolism: 75, 6
- Transport, Outer Membrane Porin: 58, 1
- Transport: 48, 40
- Nucleotide Salvage Pathway: 38, 16
- Transport, extracellular: 36, 18
- Lipopolysaccharide Biosynthesis / Recycling: 30, 19
- Inorganic Ion Transport and Metabolism: 27, 11
- Alternate Carbon Metabolism: 25, 17
- Membrane Lipid Metabolism: 24, 14
- Tyrosine, Tryptophan, and Phenylalanine Metabolism: 19, 20
- Purine and Pyrimidine Biosynthesis: 18, 19
- Arginine and proline metabolism: 17, 14
- Valine, leucine, and isoleucine metabolism: 15, 11
- Methionine Metabolism: 13, 6
- Threonine and Lysine Metabolism: 13, 13
- Glycolysis / Gluconeogenesis: 12, 11
- Oxidative Phosphorylation: 11, 8
- Glycine and Serine Metabolism: 10, 10
- Transport, Outer Membrane: 9, 1
- Histidine metabolism: 9, 10
- Citric Acid Cycle: 8, 7
- Nitrogen metabolism: 8, 7
- Amino acids and related molecules: 8, 6
- Folate Metabolism: 8, 5
- Alanine and Aspartate Metabolism: 7, 5
- Reactions with no subsystem: 7, 6
- Vitamins and Cofactor Biosynthesis: 6, 5
- Cysteine Metabolism: 6, 6
- Pentose phosphate pathway: 6, 5
- Glutamate metabolism: 6, 5
- 4 hydroxyphenylacetate catabolism: 5, 1
- Anaplerotic Reactions: 5, 4
- Pyruvate metabolism: 4, 4
- Murein Biosynthesis: 4, 6
- Murein Recycling: 4, 8
- Aromatic Compound degradation: 4, 0
- Amino Acid Metabolism: 4, 4
- Energy Metabolism: 4, 1
- Tyrosine metabolism: 3, 1
- Riboflavin metabolism: 3, 3
- Lysine biosynthesis: 3, 1
- Respiratory chain: 3, 5
- Folate biosynthesis: 3, 2
- Fatty Acid Metabolism: 3, 0
- Methylglyoxal Metabolism: 3, 1
- ATP-driven transport: 2, 8
- Fatty acid synthesis: 2, 4
- Glycerolipid Synthesis: 2, 1
- Wood Ljungadhl Pathway: 2, 1
- Putative Transporters: 2, 1
- Carbohydrates and related molecules: 2, 0
- TCA cycle: 2, 3
- Biomass and maintenance functions: 2, 2
- Sulfur metabolism: 2, 1
- Respiration: 2, 2
- Nucleotides and nucleic acids: 2, 4
- Thiamine metabolism: 1, 0
- IMP Biosynthesis: 1, 1
- Purine metabolism: 1, 0
- Ubiquinone Biosynthesis: 1, 0
- Phenylalanine, tyrosine and tryptophan biosynthesis: 1, 2
- beta-Alanine metabolism: 1, 0
- ROS Detoxification: 1, 1
- Nucleotide Metabolism: 1, 1
- Pyrimidine metabolism: 1, 1
- Secondary transporters: 1, 0
- UTP/CTP de novo Synthesis: 1, 1
- Methane metabolism: 1, 2
- Galactose metabolism: 1, 0
- Glyoxylate and dicarboxylate metabolism: 1, 1
- Calvin cycle/Pentose phosphate pathway: 1, 0
- Butanoate metabolism: 1, 1
- Central Metabolism: 1, 1
- Fructose and mannose metabolism: 1, 2
- Polyprenyl Metabolism: 1, 1
- Inositol phosphate metabolism: 1, 0
- Nicotinate and nicotinamide metabolism: 1, 1
- Nitrite metabolism: 1, 1
- Nucleotides: 1, 1
- Oxidoreduction of electron transfer metabolites: 1, 0
- FUM transport: 1, 2
- Glycine, serine, alanine, and threonine metabolism: 1, 0
- Nucleotide interconversion: 1, 1
- UREA CYCLE: 1, 6

Biomass reaction Biomass reaction: 0.000215957 10-Formyltetrahydrofolate + 0.497466 L-Alanine + 0.000215957 S-Adenosyl-L-methionine + 0.286451 L-Arginine + 0.233442 L-Asparagine + 0.233442 L-Aspartate + 52.4155 ATP + 0.00504062 Calcium + 0.00504062 Chloride + 0.000557809 Coenzyme A + 9.68419e-05 Co2+ + 0.129292 CTP + 0.000686609 Cu2+ + 0.0886878 L-Cysteine + 0.0253397 DATP + 0.0261638 DCTP + 0.0261638 DGTP + 0.0253397 DTTP + 0.000215957 Flavin adenine dinucleotide oxidized + 0.00650293 Fe2+ + 0.00756142 Fe3+ + 0.254849 L-Glutamine + 0.254849 L-Glutamate + 0.59329 Glycine + 0.208303 GTP + 47.0666 H2O + 0.0917461 L-Histidine + 0.281354 L-Isoleucine + 0.189029 Potassium + 0.436303 L-Leucine + 0.332324 L-Lysine + 0.148832 L-Methionine + 0.00840103 Magnesium + 0.000215957 5,10-Methylenetetrahydrofolate + 0.000669178 Mn2+ + 9.68419e-05 Menaquinol 8 + 0.00177318 Nicotinamide adenine dinucleotide + 0.000432883 Nicotinamide adenine dinucleotide phosphate + 0.179414 L-Phenylalanine + 0.214074 L-Proline + 0.000215957 Pyridoxal 5'-phosphate + 0.000215957 Riboflavin + 0.208977 L-Serine + 0.004201 Sulfate + 0.000215957 5,6,7,8-Tetrahydrofolate + 0.000215957 Thiamine diphosphate + 0.245675 L-Threonine + 0.0550478 L-Tryptophan + 0.133541 L-Tyrosine + 0.0968419 Undecaprenyl-diphospho-N-acetylmuramoyl-(N-acetylglucosamine)-L-ala-D-glu-meso-2,6-diaminopimeloyl-D-ala-D-ala + 0.139553 UTP + 0.409798 L-Valine + 0.000330231 Zinc => 52.2462 ADP + 52.2462 H+ + 52.242 Phosphate + 0.749462 Diphosphate